One subsystem of blankName (saracardoso/Metabolic_Models), a genome-scale metabolic model of Homo sapiens: 10 reactions and 13 genes.

- globotriaosylceramide + UDP-N-acetyl-D-galactosamine -> globoside + H+ + UDP in the lysosome. MAR00806 (EC 2.4.1.79), encoded by B3GALNT1. KEGG R05962; MetaNetX MNXR96156. Closed in the default model.
- LacCer pool + UDP-galactose -> globotriaosylceramide + H+ + UDP in the cytosol. MAR00801 (EC 2.4.1.228), encoded by A4GALT. KEGG R05960; MetaNetX MNXR108202. Closed in the default model.
- globotriaosylceramide + H2O -> galactose + LacCer pool in the cytosol. MAR00803 (EC 3.2.1.22), encoded by GLA. KEGG R05961; MetaNetX MNXR108300. Closed in the default model.
- globotriaosylceramide + UDP-N-acetyl-D-galactosamine -> globoside + H+ + UDP in the cytosol. MAR00805 (EC 2.4.1.79), encoded by B3GALNT1. KEGG R05962; MetaNetX MNXR96156. Closed in the default model.
- globoside + H2O -> globotriaosylceramide + N-acetylgalactosamine in the cytosol. MAR00807 (EC 3.2.1.52), encoded by HEXB or HEXD or HEXA. KEGG R05963; MetaNetX MNXR108717.
- globoside + UDP-galactose -> galactosylgloboside + H+ + UDP in the cytosol. MAR00809 (EC 2.4.1.-), encoded by B3GALT5. KEGG R05964; MetaNetX MNXR96166. Closed in the default model.
- CMP-N-acetylneuraminate + galactosylgloboside -> CMP + monosialylgalactosylgloboside in the cytosol. MAR00812 (EC 2.4.99.4), encoded by ST3GAL1 or ST3GAL4 or ST3GAL2. KEGG R05967; MetaNetX MNXR109965. Closed in the default model.
- monosialylgalactosylgloboside + UDP-N-acetyl-D-galactosamine -> H+ + UDP + V3(NeuAc)2-Gb5Cer in the cytosol. MAR00814 (EC 2.4.99.8), encoded by ST8SIA1. Closed in the default model.
- globoside + UDP-N-acetyl-D-galactosamine -> H+ + IV3GalNAca-Gb4Cer + UDP in the cytosol. MAR00810 (EC 2.4.1.88), encoded by GBGT1. KEGG R05965; MetaNetX MNXR108715. Closed in the default model.
- H2O + IV3GalNAca-Gb4Cer -> globoside + N-acetylgalactosamine in the cytosol. MAR00811 (EC 3.2.1.49), encoded by NAGA. KEGG R05966; MetaNetX MNXR108716. Closed in the default model.

Genes: A4GALT, GLA, B3GALNT1, HEXB, HEXD, HEXA, B3GALT5, GBGT1, NAGA, ST3GAL1, ST3GAL4, ST3GAL2, ST8SIA1

Subsystem: Glycosphingolipid biosynthesis-globo series